Lactobacillus iners LEAF 2052A-d (Tjmoutinho/Lactobacillus): Reactions with no subsystem (part 2 of 2)
Organism: Lactobacillus iners
226 reactions and 151 genes.

- alpha-D-Hexose 1-phosphate ⇌ alpha-D-Hexose 6-phosphate in the cytosol. alpha-D-Hexose 1-phosphate 1,6-phosphomutase (EC 5.4.2.2), encoded by 879302_._3_._peg_._254.
- H2O + Ala-Leu → L-Alanine + L-Leucine in the cytosol. aminopeptidase (EC 3.4.13.18), encoded by 879302_._3_._peg_._1043 or 879302_._3_._peg_._1178.
- 24 CDPglycerol + Diglucosyl-1,2 diisotetradecanoylglycerol ⇌ 24 CMP + 24 H+ + Isotetradecanoyllipoteichoic acid (n=24), linked, unsubstituted in the cytosol. isotetradecanoyl-lipoteichoic acid synthesis (n=24), linked, unsubstituted (EC 2.7.8.12), encoded by 879302_._3_._peg_._228.
- 24 ATP + 24 D-Alanine + Isotetradecanoyllipoteichoic acid (n=24), linked, unsubstituted → 24 PPi + 24 AMP + 48 H+ + Isotetradecanoyllipoteichoic acid (n=24), linked, D-alanine substituted in the cytosol. isotetradecanoyl-lipoteichoic acid synthesis (n=24), unlinked, D-alanine substituted, encoded by 879302_._3_._peg_._343.
- 24 UDP-glucose + Isotetradecanoyllipoteichoic acid (n=24), linked, unsubstituted ⇌ 24 UDP + Isotetradecanoyllipoteichoic acid (n=24), linked, glucose substituted in the cytosol. isotetradecanoyl-lipoteichoic acid synthesis (n=24), linked, glucose substituted (EC 2.4.1.52), encoded by 879302_._3_._peg_._225.
- NAD + Secondary alcohol ⇌ NADH + H+ + Ketone in the cytosol. Secondary_alcohol:NAD+ oxidoreductase (EC 1.1.1.1), encoded by 879302_._3_._peg_._461.
- → Protein biosynthesis in the cytosol. Protein biosynthesis, encoded by 879302_._3_._peg_._1005 and 879302_._3_._peg_._1006 and 879302_._3_._peg_._1022 and 879302_._3_._peg_._1023 and 879302_._3_._peg_._1025 and 879302_._3_._peg_._1073 and 879302_._3_._peg_._1076 and 879302_._3_._peg_._1088 and 879302_._3_._peg_._1163 and 879302_._3_._peg_._1166 and 879302_._3_._peg_._1179 and 879302_._3_._peg_._1180 and 879302_._3_._peg_._1197 and 879302_._3_._peg_._1213 and 879302_._3_._peg_._153 and 879302_._3_._peg_._212 and 879302_._3_._peg_._213 and 879302_._3_._peg_._214 and 879302_._3_._peg_._277 and 879302_._3_._peg_._298 and 879302_._3_._peg_._299 and 879302_._3_._peg_._312 and 879302_._3_._peg_._34 and 879302_._3_._peg_._434 and 879302_._3_._peg_._457 and 879302_._3_._peg_._525 and 879302_._3_._peg_._58 and 879302_._3_._peg_._62 and 879302_._3_._peg_._675 and 879302_._3_._peg_._676 and 879302_._3_._peg_._684 and 879302_._3_._peg_._685 and 879302_._3_._peg_._730 and 879302_._3_._peg_._749 and 879302_._3_._peg_._750 and 879302_._3_._peg_._784 and 879302_._3_._peg_._785 and 879302_._3_._peg_._790 and 879302_._3_._peg_._792 and 879302_._3_._peg_._793 and 879302_._3_._peg_._794 and 879302_._3_._peg_._798 and 879302_._3_._peg_._799 and 879302_._3_._peg_._800 and 879302_._3_._peg_._801 and 879302_._3_._peg_._802 and 879302_._3_._peg_._803 and 879302_._3_._peg_._804 and 879302_._3_._peg_._805 and 879302_._3_._peg_._806 and 879302_._3_._peg_._807 and 879302_._3_._peg_._808 and 879302_._3_._peg_._809 and 879302_._3_._peg_._810 and 879302_._3_._peg_._811 and 879302_._3_._peg_._812 and 879302_._3_._peg_._813 and 879302_._3_._peg_._814 and 879302_._3_._peg_._815 and 879302_._3_._peg_._816 and 879302_._3_._peg_._817 and 879302_._3_._peg_._818 and 879302_._3_._peg_._826 and 879302_._3_._peg_._83 and 879302_._3_._peg_._830 and 879302_._3_._peg_._85 and 879302_._3_._peg_._87 and 879302_._3_._peg_._926 and 879302_._3_._peg_._94 and 879302_._3_._peg_._955 and 879302_._3_._peg_._956 and 879302_._3_._peg_._962 and 879302_._3_._peg_._966 and 879302_._3_._peg_._967 and 879302_._3_._peg_._992.
- CTP + 1,2-dihexadec-9-enoyl-sn-glycerol 3-phosphate ⇌ PPi + H+ + CDP-1,2-dihexadec-9-enoylglycerol in the cytosol. CDP-diacylglycerol synthetase (n-C16:1) (EC 2.7.7.41), encoded by 879302_._3_._peg_._148.
- CTP + 1,2-dianteisopentadecanoyl-sn-glycerol 3-phosphate ⇌ PPi + H+ + CDP-1,2-dianteisopentadecanoylglycerol in the cytosol. anteisopentadecanoyl-phosphatidate cytidylyltransferase (EC 2.7.7.41), encoded by 879302_._3_._peg_._148.
- NADH + H2O2 + H+ → 2 H2O + NAD in the cytosol. NADH:hydrogen-peroxide oxidoreductase (EC 1.11.1.1), encoded by (879302_._3_._peg_._8 or 879302_._3_._peg_._854) or (879302_._3_._peg_._8 or 879302_._3_._peg_._854).
- 5 H2O + Dextrin → 6 D-Glucose in the cytosol. Maltodextrin glucosidase (dextrin), encoded by 879302_._3_._peg_._251.
- UDP-glucosamine ⇌ UDP-galactosamine in the cytosol. UDPglucosamine 4-epimerase (EC 5.1.3.16), encoded by 879302_._3_._peg_._463.
- ATP + Phycite ⇌ ADP + D-Erythritol 4-phosphate in the cytosol. ATP:erythritol 4-phosphotransferase (EC 2.7.1.27), encoded by 879302_._3_._peg_._852.
- H2O + 5-Hydroxyisourate → CO2 + H+ + (R)-Allantoin in the cytosol. rxn04132, no gene assigned.
- L-Lactate + Menaquinone 8 → Pyruvate + Menaquinol 8 in the cytosol. L-Lactate dehydrogenase (menaquinone) (EC 1.1.2.3), encoded by 879302_._3_._peg_._1082 or 879302_._3_._peg_._232.
- 24 CDPglycerol + Diglucosyl-1,2 dianteisopentadecanoylglycerol ⇌ 24 CMP + 24 H+ + Anteisopentadecanoyllipoteichoic acid (n=24), linked, unsubstituted in the cytosol. anteisopentadecanoyl-lipoteichoic acid synthesis (n=24), linked, unsubstituted (EC 2.7.8.12), encoded by 879302_._3_._peg_._228.
- 24 UDP-glucose + Anteisopentadecanoyllipoteichoic acid (n=24), linked, unsubstituted ⇌ 24 UDP + Anteisopentadecanoyllipoteichoic acid (n=24), linked, glucose substituted in the cytosol. anteisopentadecanoyl-lipoteichoic acid synthesis (n=24), linked, glucose substituted (EC 2.4.1.52), encoded by 879302_._3_._peg_._225.
- 24 ATP + 24 D-Alanine + Anteisopentadecanoyllipoteichoic acid (n=24), linked, unsubstituted → 24 PPi + 24 AMP + 47 H+ + Anteisopentadecanoyllipoteichoic acid (n=24), linked, D-alanine substituted in the cytosol. anteisopentadecanoyl-lipoteichoic acid synthesis (n=24), unlinked, D-alanine substituted, encoded by 879302_._3_._peg_._343.
- D-mannose-6-phosphate ⇌ D-fructose-6-phosphate in the cytosol. D-mannose-6-phosphate aldose-ketose-isomerase (EC 5.3.1.8), encoded by 879302_._3_._peg_._649.
- ITP + D-fructose-6-phosphate ⇌ H+ + IDP + D-fructose-1,6-bisphosphate in the cytosol. ITP:D-fructose-6-phosphate 1-phosphotransferase (EC 2.7.1.11), encoded by 879302_._3_._peg_._332 or 879302_._3_._peg_._333.
- UTP + D-fructose-6-phosphate ⇌ UDP + H+ + D-fructose-1,6-bisphosphate in the cytosol. UTP:D-fructose-6-phosphate 1-phosphotransferase (EC 2.7.1.11), encoded by 879302_._3_._peg_._332 or 879302_._3_._peg_._333.
- ADP + D-fructose-6-phosphate ⇌ AMP + 2 H+ + D-fructose-1,6-bisphosphate in the cytosol. ADP:D-fructose-6-phosphate 1-phosphotransferase (EC 2.7.1.146), encoded by 879302_._3_._peg_._13.
- CTP + D-fructose-6-phosphate ⇌ H+ + CDP + D-fructose-1,6-bisphosphate in the cytosol. CTP:D-fructose-6-phosphate 1-phosphotransferase (EC 2.7.1.11), encoded by 879302_._3_._peg_._332 or 879302_._3_._peg_._333.
- D-glucose-6-phosphate ⇌ D-fructose-6-phosphate in the cytosol. D-glucose-6-phosphate aldose-ketose-isomerase (EC 5.3.1.9), encoded by 879302_._3_._peg_._645.
- ATP + Protein histidine ⇌ ADP + H+ + Protein N-pros-phosphohistidine in the cytosol. ATP:protein-L-histidine N(pi)-phosphotransferase (EC 2.7.13.1), encoded by 879302_._3_._peg_._1239 or 879302_._3_._peg_._462.
- CTP + 1,2-dioctadec-11-enoyl-sn-glycerol 3-phosphate ⇌ PPi + H+ + CDP-1,2-dioctadec-11-enoylglycerol in the cytosol. CDP-diacylglycerol synthetase (n-C18:1) (EC 2.7.7.41), encoded by 879302_._3_._peg_._148.
- CMP-N-acetylneuraminate + GM2 ⇌ CMP + H+ + GD2 in the cytosol. rxn06750 (EC 2.4.99.8), encoded by 879302_._3_._peg_._1171.
- CTP + 1,2-dihexadecanoyl-sn-glycerol 3-phosphate ⇌ PPi + H+ + CDP-1,2-dihexadecanoylglycerol in the cytosol. CDP-diacylglycerol synthetase (n-C16:0) (EC 2.7.7.41), encoded by 879302_._3_._peg_._148.
- Protein serine ⇌ [Protein]-D-serine in the cytosol. [Protein]-L-serine epimerase (EC 5.1.1.16), encoded by 879302_._3_._peg_._518.
- ADP + ribose-5-phosphate ⇌ Phosphate + ADPribose in the cytosol. ADP:D-ribose-5-phosphate adenylyltransferase (EC 2.7.7.35), encoded by 879302_._3_._peg_._229.
- 24 CDPglycerol + Diglucosyl-1,2 diisopentadecanoylglycerol ⇌ 24 CMP + 24 H+ + Isopentadecanoyllipoteichoic acid (n=24), linked, unsubstituted in the cytosol. isopentadecanoyl-lipoteichoic acid synthesis (n=24), linked, unsubstituted (EC 2.7.8.12), encoded by 879302_._3_._peg_._228.
- 24 UDP-glucose + Isopentadecanoyllipoteichoic acid (n=24), linked, unsubstituted ⇌ 24 UDP + Isopentadecanoyllipoteichoic acid (n=24), linked, glucose substituted in the cytosol. isopentadecanoyl-lipoteichoic acid synthesis (n=24), linked, glucose substituted (EC 2.4.1.52), encoded by 879302_._3_._peg_._225.
- 24 ATP + 24 D-Alanine + Isopentadecanoyllipoteichoic acid (n=24), linked, unsubstituted → 24 PPi + 24 AMP + 48 H+ + Isopentadecanoyllipoteichoic acid (n=24), linked, D-alanine substituted in the cytosol. isopentadecanoyl-lipoteichoic acid synthesis (n=24), unlinked, D-alanine substituted, encoded by 879302_._3_._peg_._343.
- CMP-N-acetylneuraminate + alpha-N-Acetylneuraminyl-2,3-beta-D-galactosyl-R ⇌ CMP + H+ + alpha-N-Acetylneuraminyl-2,8-alpha-N-acetylneuraminyl-2,3-beta-D- galactosyl-R in the cytosol. CMP-N-acetylneuraminate:alpha-N-acetylneuraminyl-2,3-beta-D-galactoside alpha-2,8-N-acetylneuraminyltransferase (EC 2.4.99.8), encoded by 879302_._3_._peg_._1171.
- 3-Lysolecithin ⇌ 2-Lysolecithin in the cytosol. Lysolecithin 2,3-acylmutase (EC 5.4.1.1), encoded by 879302_._3_._peg_._484.
- CTP + 1,2-diisopentadecanoyl-sn-glycerol 3-phosphate ⇌ PPi + H+ + CDP-1,2-diisopentadecanoylglycerol in the cytosol. isopentadecanoyl-phosphatidate cytidylyltransferase (EC 2.7.7.41), encoded by 879302_._3_._peg_._148.
- 24 CDPglycerol + Diglucosyl-1,2 dimyristoylglycerol ⇌ 24 CMP + 24 H+ + Myristoyllipoteichoic acid (n=24), linked, unsubstituted in the cytosol. myristoyl-lipoteichoic acid synthesis (n=24), linked, unsubstituted (EC 2.7.8.12), encoded by 879302_._3_._peg_._228.
- 24 ATP + 24 D-Alanine + Myristoyllipoteichoic acid (n=24), linked, unsubstituted → 24 PPi + 24 AMP + 50 H+ + Myristoyllipoteichoic acid (n=24), linked, D-alanine substituted in the cytosol. myristoyl-lipoteichoic acid synthesis (n=24), unlinked, D-alanine substituted, encoded by 879302_._3_._peg_._343.
- 24 UDP-glucose + Myristoyllipoteichoic acid (n=24), linked, unsubstituted ⇌ 24 UDP + Myristoyllipoteichoic acid (n=24), linked, glucose substituted in the cytosol. myristoyl-lipoteichoic acid synthesis (n=24), linked, glucose substituted (EC 2.4.1.52), encoded by 879302_._3_._peg_._225.
- ATP + NH3 + Undecaprenyl-diphospho-N-acetylmuramoyl--N-acetylglucosamine-L-ala-D-glu-meso-2-6-diaminopimeloyl-D-ala-D-ala → ADP + Phosphate + H+ + Undecaprenyl-diphospho-N-acetylmuramoyl-(N-acetylglucosamine)-L-alanyl-D-glutaminyl-meso-2,6-diaminopimeloyl-D-alanyl-D-alanine in the cytosol. Undecaprenyl-diphospho-N-acetylmuramoyl-(N-acetylglucosamine)- (EC 6.3.1.2), encoded by 879302_._3_._peg_._985.
- 45 CDPglycerol + N-Acetyl-beta-D-mannosaminyl-1,4-N-acetyl-D- glucosaminyldiphosphoundecaprenol ⇌ 45 CMP + 45 H+ + Prenol-45n teichoic acid in the cytosol. CDP-glycerol:poly(glycerophosphate) glycerophosphotransferase (EC 2.7.8.12), encoded by 879302_._3_._peg_._228.
- 45 UDP-glucose + Prenol-45n teichoic acid ⇌ 45 UDP + Prenol-45n teichoic acid-glucose substituted in the cytosol. Poly(glycerol-phosphate) alpha-glucosyltransferase (EC 2.4.1.52), encoded by 879302_._3_._peg_._225.
- 45 ATP + 45 D-Alanine + Prenol-45n teichoic acid → 45 PPi + 45 AMP + 90 H+ + Prenol-45n teichoic acid-alanine substituted in the cytosol. D-alanine-poly(phosphoribitol) ligase (EC 6.1.1.13), encoded by 879302_._3_._peg_._340 and 879302_._3_._peg_._341 and 879302_._3_._peg_._343.
- AMP + Triphosphate ⇌ ADP + PPi in the cytosol. adenylate kinase (Inorganic triphosphate), encoded by 879302_._3_._peg_._796.
- H2O + 5-Hydroxyisourate → CO2 + H+ + Allantoin in the cytosol. rxn04133, no gene assigned.
- 24 CDPglycerol + Diglucosyl-1,2 dipalmitoylglycerol ⇌ 24 CMP + 24 H+ + Palmitoyllipoteichoic acid (n=24), linked, unsubstituted in the cytosol. palmitoyl-lipoteichoic acid synthesis (n=24), linked, unsubstituted (EC 2.7.8.12), encoded by 879302_._3_._peg_._228.
- 24 UDP-glucose + Palmitoyllipoteichoic acid (n=24), linked, unsubstituted ⇌ 24 UDP + Palmitoyllipoteichoic acid (n=24), linked, glucose substituted in the cytosol. palmitoyl-lipoteichoic acid synthesis (n=24), linked, glucose substituted (EC 2.4.1.52), encoded by 879302_._3_._peg_._225.
- 24 ATP + 24 D-Alanine + Palmitoyllipoteichoic acid (n=24), linked, unsubstituted → 24 PPi + 24 AMP + 48 H+ + Palmitoyllipoteichoic acid (n=24), linked, D-alanine substituted in the cytosol. palmitoyl-lipoteichoic acid synthesis (n=24), unlinked, D-alanine substituted, encoded by 879302_._3_._peg_._343.
- H2O2 + trdrd → 2 H2O + trdox in the cytosol. hydrogen peroxide reductase (thioredoxin) (EC 1.11.1.-), encoded by Thioredoxin.
- CMP-N-acetylneuraminate + GM1 ⇌ CMP + H+ + GD1b in the cytosol. rxn06759 (EC 2.4.99.8), encoded by 879302_._3_._peg_._1171.
- CTP + 1,2-ditetradecanoyl-sn-glycerol 3-phosphate ⇌ PPi + H+ + CDP-1,2-ditetradecanoylglycerol in the cytosol. CDP-diacylglycerol synthetase (n-C14:0) (EC 2.7.7.41), encoded by 879302_._3_._peg_._148.
- H2O + 30 UDP-glucose + 30 UDP-N-acetyl-D-galactosamine → 30 UDP + 30 H+ + 30 UMP + tcam in the cytosol. TECA4S, no gene assigned.
- H+ + ocdca + Glycerophosphoglycerol → H2O + 1-Acyl-sn-glycero-3-phosphoglycerol octadecanoyl in the cytosol. Lysophospholipase L1 (2-acylglycerophosphoglycerol, n-C18:0) (periplasm) (EC 3.1.1.5), no gene assigned.
- H+ + ocdca + 1-Acyl-sn-glycero-3-phosphoglycerol octadecanoyl → H2O + Phosphatidylglycerol dioctadecanoyl in the cytosol. Phospholipase A2 (phosphatidylglycerol, n-C18:0) (periplasm) (EC 3.1.1.4), no gene assigned.
- 2 Phosphatidylglycerol dioctadecanoyl → Glycerol + Stearoylcardiolipin (B. subtilis) in the cytosol. stearoyl-cardiolipin synthase, no gene assigned.
- O2 + 2 2-Octaprenylphenol → 2 2-Octaprenyl-6-hydroxyphenol in the cytosol. 2-octaprenylphenol hydroxylase, no gene assigned.
- H+ + Glycerophosphoethanolamine + ocdca → H2O + 2-Acyl-sn-glycero-3-phosphoethanolamine (n-C18:0) in the cytosol. Lysophospholipase L2 (2-acylglycerophosphoethanolamine, n-C18:0) (EC 3.1.1.5), no gene assigned.
- H+ + ocdca + 2-Acyl-sn-glycero-3-phosphoethanolamine (n-C18:0) → H2O + phosphatidylethanolamine dioctadecanoyl in the cytosol. Phospholipase A1 (phosphatidylethanolamine, n-C18:0) (periplasm) (EC 3.1.1.32), no gene assigned.
- Isopentenyldiphosphate + all-trans-Hexaprenyl diphosphate → PPi + H+ + all-trans-Heptaprenyl diphosphate in the cytosol. trans-hexaprenyltranstransferase (EC 2.5.1.-, 2.5.1.30), no gene assigned.
- Isopentenyldiphosphate + all-trans-Heptaprenyl diphosphate → PPi + H+ + Farnesylfarnesylgeraniol in the cytosol. rxn12008 (EC 2.5.1.-), no gene assigned.
- S-Adenosyl-homocysteine + H+ + Menaquinone 7 → S-Adenosyl-L-methionine + 2dmmq7 in the cytosol. S-adenosylmethione:2-demthylmenaquinone methyltransferase (menaquinone 7), no gene assigned.
- NADH + CO2 + PPi + H+ + 2dmmq7 → NAD + 1-4-Dihydroxy-2-naphthoate + all-trans-Heptaprenyl diphosphate in the cytosol. 1,4-dihydroxy-2-naphthoate octaprenyltransferase, no gene assigned.
- O2 + 2-Octaprenyl-6-methoxyphenol → H2O + 2-Octaprenyl-6-methoxy-1,4-benzoquinone in the cytosol. 2-octaprenyl-6-methoxyphenol hydroxylase, no gene assigned.
- NADPH + H+ + 7-methyl-trans-oct-2-enoyl-ACP → NADP + 7-methyl-octanoyl-ACP in the cytosol. 7-methyl-trans-oct-2-enoyl-ACP:NADP+ oxidoreductase (A-specific) (EC 1.3.1.0), no gene assigned.
- Malonyl-acyl-carrierprotein- + 7-methyl-octanoyl-ACP → CO2 + ACP + 9-methyl-3-oxo-decanoyl-ACP in the cytosol. 7-methyl-octanoyl-ACP:malonyl-[acyl-carrier-protein] C-acyltransferase (decarboxylating) (EC 2.3.1.0), no gene assigned.
- 8 H2O + 16 NADP + 7 CO2 + 7 ACP + Octadecanoyl-ACP → 16 NADPH + 15 H+ + Acetoacetyl-ACP + 7 Malonyl-acyl-carrierprotein- in the cytosol. Fatty acid biosynthesis (n-C18:0), no gene assigned.
- Malonyl-acyl-carrierprotein- + 11-methyl-dodecanoyl-ACP → CO2 + ACP + 13-methyl-3-oxo-tetra-decanoyl-ACP in the cytosol. 11-methyl-dodecanoyl-ACP:malonyl-[acyl-carrier-protein] C-acyltransferase (decarboxylating) (EC 2.3.1.0), no gene assigned.
- 2-Methylbutyryl-CoA + ACP → CoA + H+ + 2-methylbutyryl-ACP in the cytosol. 2-methylbutanoyl-CoA:[acyl-carrier-protein] transferase (EC 2.3.1.0), no gene assigned.
- Malonyl-acyl-carrierprotein- + 2-methylbutyryl-ACP → CO2 + ACP + 4-methyl-3-oxo-hexanoyl-ACP in the cytosol. 4-methyl-3-oxo-hexanoyl-ACP:malonyl-[acyl-carrier-protein] C-acyltransferase (decarboxylating) (EC 2.3.1.0), no gene assigned.
- Isovaleryl-CoA + ACP → CoA + H+ + isovaleryl-ACP in the cytosol. 3-methylbutanoyl-CoA:[acyl-carrier-protein] transferase (EC 2.3.1.0), no gene assigned.
- Malonyl-acyl-carrierprotein- + isovaleryl-ACP → CO2 + ACP + 5-methyl-3-oxo-hexanoyl-ACP in the cytosol. 3-methylbutanoyl-ACP:malonyl-[acyl-carrier-protein] C-acyltransferase (decarboxylating) (EC 2.3.1.0), no gene assigned.
- NADPH + H+ + 5-methyl-3-oxo-hexanoyl-ACP → NADP + 5-methyl-3-hydroxy-hexanoyl-ACP in the cytosol. 5-methyl-3-oxo-hexanoyl-ACP:NADP+ oxidoreductase (EC 1.1.1.0), no gene assigned.
- 5-methyl-3-hydroxy-hexanoyl-ACP → H2O + 5-methyl-trans-hex-2-enoyl-ACP in the cytosol. 5-methyl-3-hydroxy-hexanoyl-ACP hydro-lyase (EC 4.2.1.0), no gene assigned.
- NADPH + H+ + 5-methyl-trans-hex-2-enoyl-ACP → NADP + 5-methyl-hexanoyl-ACP in the cytosol. 5-methyl-trans-hex-2-enoyl-ACP:NADP+ oxidoreductase (A-specific) (EC 1.3.1.0), no gene assigned.
- Malonyl-acyl-carrierprotein- + 5-methyl-hexanoyl-ACP → CO2 + ACP + 7-methyl-3-oxo-octanoyl-ACP in the cytosol. 5-methyl-hexanoyl-ACP:malonyl-[acyl-carrier-protein] C-acyltransferase (decarboxylating) (EC 2.3.1.0), no gene assigned.
- NADPH + H+ + 7-methyl-3-oxo-octanoyl-ACP → NADP + 7-methyl-3-hydroxy-octanoyl-ACP in the cytosol. 7-methyl-3-oxo-octanoyl-ACP:NADP+ oxidoreductase (EC 1.1.1.0), no gene assigned.
- 7-methyl-3-hydroxy-octanoyl-ACP → H2O + 7-methyl-trans-oct-2-enoyl-ACP in the cytosol. 7-methyl-3-hydroxy-octanoyl-ACP hydro-lyase (EC 4.2.1.0), no gene assigned.
- NADPH + H+ + 4-methyl-3-oxo-hexanoyl-ACP → NADP + 4-methyl-3-hydroxy-hexanoyl-ACP in the cytosol. 4-methyl-3-oxo-hexanoyl-ACP:NADP+ oxidoreductase (EC 1.1.1.0), no gene assigned.
- 4-methyl-3-hydroxy-hexanoyl-ACP → H2O + 4-methyl-trans-hex-2-enoyl-ACP in the cytosol. 4-methyl-3-hydroxy-hexanoyl-ACP hydro-lyase (EC 4.2.1.0), no gene assigned.
- NADPH + H+ + 4-methyl-trans-hex-2-enoyl-ACP → NADP + 4-methyl-hexanoyl-ACP in the cytosol. 4-methyl-trans-hex-2-enoyl-ACP:NADP+ oxidoreductase (A-specific) (EC 1.3.1.0), no gene assigned.
- Malonyl-acyl-carrierprotein- + 4-methyl-hexanoyl-ACP → CO2 + ACP + 6-methyl-3-oxo-octanoyl-ACP in the cytosol. 4-methyl-hexanoyl-ACP:malonyl-[acyl-carrier-protein] C-acyltransferase (decarboxylating) (EC 2.3.1.0), no gene assigned.
- NADPH + H+ + 6-methyl-3-oxo-octanoyl-ACP → NADP + 6-methyl-3-hydroxy-octanoyl-ACP in the cytosol. 6-methyl-3-oxo-octanoyl-ACP:NADP+ oxidoreductase (EC 1.1.1.0), no gene assigned.
- 6-methyl-3-hydroxy-octanoyl-ACP → H2O + 6-methyl-trans-oct-2-enoyl-ACP in the cytosol. 6-methyl-3-hydroxy-octanoyl-ACP hydro-lyase (EC 4.2.1.0), no gene assigned.
- NADH + H+ + 6-methyl-trans-oct-2-enoyl-ACP → NAD + 6-methyl-octanoyl-ACP in the cytosol. 6-methyl-trans-oct-2-enoyl-ACP:NAD+ oxidoreductase (A-specific) (EC 1.3.1.0), no gene assigned.
- Malonyl-acyl-carrierprotein- + 6-methyl-octanoyl-ACP → CO2 + ACP + 8-methyl-3-oxo-decanoyl-ACP in the cytosol. 6-methyl-octanoyl-ACP:malonyl-[acyl-carrier-protein] C-acyltransferase (decarboxylating) (EC 2.3.1.0), no gene assigned.
- NADPH + H+ + 8-methyl-3-oxo-decanoyl-ACP → NADP + 8-methyl-3-hydroxy-decanoyl-ACP in the cytosol. 8-methyl-3-oxo-decanoyl-ACP:NADP+ oxidoreductase (EC 1.1.1.0), no gene assigned.
- 8-methyl-3-hydroxy-decanoyl-ACP → H2O + 8-methyl-trans-dec-2-enoyl-ACP in the cytosol. 8-methyl-3-hydroxy-decanoyl-ACP hydro-lyase (EC 4.2.1.0), no gene assigned.
- NADH + H+ + 8-methyl-trans-dec-2-enoyl-ACP → NAD + 8-methyl-decanoyl-ACP in the cytosol. 8-methyl-trans-dec-2-enoyl-ACP:NAD+ oxidoreductase (A-specific) (EC 1.3.1.0), no gene assigned.
- Malonyl-acyl-carrierprotein- + 8-methyl-decanoyl-ACP → CO2 + ACP + 10-methyl-3-oxo-dodecanoyl-ACP in the cytosol. 8-methyl-decanoyl-ACP:malonyl-[acyl-carrier-protein] C-acyltransferase (decarboxylating) (EC 2.3.1.0), no gene assigned.
- NADPH + H+ + 10-methyl-3-oxo-dodecanoyl-ACP → NADP + 10-methyl-3-hydroxy-dodecanoyl-ACP in the cytosol. 10-methyl-3-oxo-dodecanoyl-ACP:NADP+ oxidoreductase (EC 1.1.1.0), no gene assigned.
- 10-methyl-3-hydroxy-dodecanoyl-ACP → H2O + 10-methyl-trans-dodec-2-enoyl-ACP in the cytosol. 10-methyl-3-hydroxy-dodecanoyl-ACP hydro-lyase (EC 4.2.1.0), no gene assigned.
- NADPH + H+ + 10-methyl-trans-dodec-2-enoyl-ACP → NADP + 10-methyl-dodecanoyl-ACP in the cytosol. 10-methyl-trans-dodec-2-enoyl-ACP:NADP+ oxidoreductase (A-specific) (EC 1.3.1.0), no gene assigned.
- Malonyl-acyl-carrierprotein- + 10-methyl-dodecanoyl-ACP → CO2 + ACP + 12-methyl-3-oxo-tetra-decanoyl-ACP in the cytosol. 10-methyl-dodecanoyl-ACP:malonyl-[acyl-carrier-protein] C-acyltransferase (decarboxylating) (EC 2.3.1.0), no gene assigned.
- NADPH + H+ + 12-methyl-3-oxo-tetra-decanoyl-ACP → NADP + 12-methyl-3-hydroxy-tetra-decanoyl-ACP in the cytosol. 12-methyl-3-oxo-tetra-decanoyl-ACP:NADP+ oxidoreductase (EC 1.1.1.0), no gene assigned.
- 12-methyl-3-hydroxy-tetra-decanoyl-ACP → H2O + 12-methyl-trans-tetra-dec-2-enoyl-ACP in the cytosol. 12-methyl-3-hydroxy-tetra-decanoyl-ACP hydro-lyase (EC 4.2.1.0), no gene assigned.
- NADH + H+ + 12-methyl-trans-tetra-dec-2-enoyl-ACP → NAD + 12-methyl-tetra-decanoyl-ACP in the cytosol. 12-methyl-trans-tetra-dec-2-enoyl-ACP:NAD+ oxidoreductase (A-specific) (EC 1.3.1.0), no gene assigned.
- Malonyl-acyl-carrierprotein- + 12-methyl-tetra-decanoyl-ACP → CO2 + ACP + 14-methyl-3-oxo-hexa-decanoyl-ACP in the cytosol. 12-methyl-tetra-decanoyl-ACP:malonyl-[acyl-carrier-protein] C-acyltransferase (decarboxylating) (EC 2.3.1.0), no gene assigned.
- NADPH + H+ + 14-methyl-3-oxo-hexa-decanoyl-ACP → NADP + 14-methyl-3-hydroxy-hexa-decanoyl-ACP in the cytosol. 14-methyl-3-oxo-hexa-decanoyl-ACP:NADP+ oxidoreductase (EC 1.1.1.0), no gene assigned.
- 14-methyl-3-hydroxy-hexa-decanoyl-ACP → H2O + 14-methyl-trans-hexa-dec-2-enoyl-ACP in the cytosol. 14-methyl-3-hydroxy-hexa-decanoyl-ACP hydro-lyase (EC 4.2.1.0), no gene assigned.
- NADPH + H+ + 14-methyl-trans-hexa-dec-2-enoyl-ACP → NADP + 14-methyl-hexa-decanoyl-ACP in the cytosol. 14-methyl-trans-hexa-dec-2-enoyl-ACP:NADP+ oxidoreductase (A-specific) (EC 1.3.1.0), no gene assigned.
- CoA + 2 H+ + 14-methyl-hexa-decanoyl-ACP → fa12coa + ACP in the cytosol. 14-methyl-hexa-decanoyl-ACP:[acyl-carrier-protein] transferase (EC 2.3.1.0), no gene assigned.
- NADPH + H+ + 13-methyl-3-oxo-tetra-decanoyl-ACP → NADP + 13-methyl-3-hydroxy-tetra-decanoyl-ACP in the cytosol. 13-methyl-3-oxo-tetra-decanoyl-ACP:NADP+ oxidoreductase (EC 1.1.1.0), no gene assigned.
- 13-methyl-3-hydroxy-tetra-decanoyl-ACP → H2O + 13-methyl-trans-tetra-dec-2-enoyl-ACP in the cytosol. 13-methyl-3-hydroxy-tetra-decanoyl-ACP hydro-lyase (EC 4.2.1.0), no gene assigned.
- NADH + H+ + 13-methyl-trans-tetra-dec-2-enoyl-ACP → NAD + 13-methyl-tetra-decanoyl-ACP in the cytosol. 13-methyl-trans-tetra-dec-2-enoyl-ACP:NAD+ oxidoreductase (A-specific) (EC 1.3.1.0), no gene assigned.
- Malonyl-acyl-carrierprotein- + 13-methyl-tetra-decanoyl-ACP → CO2 + ACP + 15-methyl-3-oxo-hexa-decanoyl-ACP in the cytosol. 13-methyl-tetra-decanoyl-ACP:malonyl-[acyl-carrier-protein] C-acyltransferase (decarboxylating) (EC 2.3.1.0), no gene assigned.
- NADPH + H+ + 15-methyl-3-oxo-hexa-decanoyl-ACP → NADP + 15-methyl-3-hydroxy-hexa-decanoyl-ACP in the cytosol. 15-methyl-3-oxo-hexa-decanoyl-ACP:NADP+ oxidoreductase (EC 1.1.1.0), no gene assigned.
- 15-methyl-3-hydroxy-hexa-decanoyl-ACP → H2O + 15-methyl-trans-hexa-dec-2-enoyl-ACP in the cytosol. 15-methyl-3-hydroxy-hexa-decanoyl-ACP hydro-lyase (EC 4.2.1.0), no gene assigned.
- NADPH + H+ + 15-methyl-trans-hexa-dec-2-enoyl-ACP → NADP + 15-methyl-hexa-decanoyl-ACP in the cytosol. 15-methyl-trans-hexa-dec-2-enoyl-ACP:NADP+ oxidoreductase (A-specific) (EC 1.3.1.0), no gene assigned.
- CoA + 2 H+ + 15-methyl-hexa-decanoyl-ACP → fa11coa + ACP in the cytosol. 15-methyl-hexa-decanoyl-ACP:[acyl-carrier-protein] transferase (EC 2.3.1.0), no gene assigned.
- Malonyl-acyl-carrierprotein- + 9-methyl-decanoyl-ACP → CO2 + ACP + 11-methyl-3-oxo-dodecanoyl-ACP in the cytosol. 9-methyl-decanoyl-ACP:malonyl-[acyl-carrier-protein] C-acyltransferase (decarboxylating) (EC 2.3.1.0), no gene assigned.
- NADPH + H+ + 11-methyl-3-oxo-dodecanoyl-ACP → NADP + 11-methyl-3-hydroxy-dodecanoyl-ACP in the cytosol. 11-methyl-3-oxo-dodecanoyl-ACP:NADP+ oxidoreductase (EC 1.1.1.0), no gene assigned.
- 11-methyl-3-hydroxy-dodecanoyl-ACP → H2O + 11-methyl-trans-dodec-2-enoyl-ACP in the cytosol. 11-methyl-3-hydroxy-dodecanoyl-ACP hydro-lyase (EC 4.2.1.0), no gene assigned.
- NADH + H+ + 11-methyl-trans-dodec-2-enoyl-ACP → NAD + 11-methyl-dodecanoyl-ACP in the cytosol. 11-methyl-trans-dodec-2-enoyl-ACP:NAD+ oxidoreductase (A-specific) (EC 1.3.1.0), no gene assigned.
- NADPH + H+ + 9-methyl-3-oxo-decanoyl-ACP → NADP + 9-methyl-3-hydroxy-decanoyl-ACP in the cytosol. 9-methyl-3-oxo-decanoyl-ACP:NADP+ oxidoreductase (EC 1.1.1.0), no gene assigned.
- 9-methyl-3-hydroxy-decanoyl-ACP → H2O + 9-methyl-trans-dec-2-enoyl-ACP in the cytosol. 9-methyl-3-hydroxy-decanoyl-ACP hydro-lyase (EC 4.2.1.0), no gene assigned.
- NADH + H+ + 9-methyl-trans-dec-2-enoyl-ACP → NAD + 9-methyl-decanoyl-ACP in the cytosol. 9-methyl-trans-dec-2-enoyl-ACP:NAD+ oxidoreductase (A-specific) (EC 1.3.1.0), no gene assigned.
- Fumarate + 2-Demethylmenaquinol 8 → Succinate + 2-Demethylmenaquinone 8 in the cytosol. fumarate reductase (EC 1.3.99.1), no gene assigned.
- 3 Succinate + Protoporphyrin → 3 Fumarate + ProtoporphyrinogenIX in the cytosol. protoporphyrinogen oxidase (anaerobic) (EC 1.3.3.4), no gene assigned.